One subsystem of No description (dengxiao01/model_contorl), a genome-scale metabolic model of Methanothermobacter thermautotrophicus str. Delta H: 3 reactions and 4 genes.
The model file names no subsystems; reactions are grouped by the subsystem or pathway that their identifiers have in BiGG, VMH, KEGG or MetaCyc, so a group may be only a fragment of its pathway.

1. mnxr108727, EC 1.17.1.8
   NADH + (2S,4S)-4-hydroxy-2,3,4,5-tetrahydrodipicolinate + H(+) <=> (S)-2,3,4,5-tetrahydrodipicolinate + NAD(+) + H2O  (generic compartment 1)
   Genes: dapB;MTH_800

2. mnxr188216, EC 2.3.3.14, 4.1.3.21
   acetyl-CoA + 2-oxoglutarate + H2O <=> (2R)-homocitrate + H(+) + CoA  (generic compartment 1)
   Genes: aksA;MTH_1630

3. mnxr143678, EC 4.2.1.114
   (2R)-homocitrate <=> (2R,3S)-homoisocitrate  (generic compartment 1)
   Genes: hacA;MTH_1631 or hacB;MTH_829

Genes: dapB;MTH_800, hacA;MTH_1631, hacB;MTH_829, aksA;MTH_1630

Subsystem: Lysine biosynthesis